# 2-Oxocarboxylic acid metabolism - Salarchaeum sp. JOR-1
KEGG pathway salr01210
Organism: Salarchaeum sp. JOR-1 (Prokaryotes > Archaea > Methanobacteriota > Salarchaeum)
Derived from the reference map by orthology, which does not show that the pathway is active here.
Class: Pathway map

2-Oxocarboxylic acids, also called 2-oxo acids and alpha-keto acids, are the most elementary set of metabolites that includes pyruvate (2-oxopropanoate), 2-oxobutanoate, oxaloacetate (2-oxosuccinate) and 2-oxoglutarate. This diagram illustrates the architecture of chain extension and modification reaction modules for 2-oxocarboxylic acids. The chain extension module RM001 is a tricarboxylic pathway where acetyl-CoA derived carbon is used to extend the chain length by one. The chain modification modules RM002 (including RM032) and RM033, together with a reductive amination step (RC00006 or RC00036), generate basic and branched-chain amino acids, respectively. The modification module RM030 is used in the biosynthesis of glucosinolates, a class of plant secondary metabolites, for conversion to oxime followed by addition of thio-glucose moiety. Furthermore, the chain extension from 2-oxoadipate to 2-oxosuberate is followed by coenzyme B biosynthesis in methonogenic archaea.

Valine/isoleucine biosynthesis, pyruvate => valine / 2-oxobutanoate => isoleucine (module M00019, complete in this genome)
1) Pyruvate => (S)-2-Acetolactate. (S)-2-Acetolactate + CO2 <=> 2 Pyruvate (R00226, EC 2.2.1.6). Catalysed by acetolactate synthase I/II/III large subunit: ilvB (FQU85_01065), FQU85_08750; acetolactate synthase I/III small subunit: ilvN (FQU85_01060).
2) (S)-2-Acetolactate <=> 3-Hydroxy-3-methyl-2-oxobutanoic acid (R05071, EC 1.1.1.86). Catalysed by ketol-acid reductoisomerase: ilvC (FQU85_01055).
3) 3-Hydroxy-3-methyl-2-oxobutanoic acid => (R)-2,3-Dihydroxy-3-methylbutanoate. (R)-2,3-Dihydroxy-3-methylbutanoate + NADP+ <=> 3-Hydroxy-3-methyl-2-oxobutanoic acid + NADPH + H+ (R04440, EC 1.1.1.86). Catalysed by ketol-acid reductoisomerase: ilvC.
Alternative to steps 2-3: (S)-2-Acetolactate => (R)-2,3-Dihydroxy-3-methylbutanoate. (R)-2,3-Dihydroxy-3-methylbutanoate + NADP+ <=> (S)-2-Acetolactate + NADPH + H+ (R04439, EC 1.1.1.86). Catalysed by ketol-acid reductoisomerase: ilvC.
4) (R)-2,3-Dihydroxy-3-methylbutanoate => 3-Methyl-2-oxobutanoic acid. (R)-2,3-Dihydroxy-3-methylbutanoate <=> 3-Methyl-2-oxobutanoic acid + H2O (R04441, EC 4.2.1.9). Catalysed by dihydroxy-acid dehydratase: ilvD (FQU85_06740).
5) 3-Methyl-2-oxobutanoic acid <=> L-Valine. L-Valine + 2-Oxoglutarate <=> 3-Methyl-2-oxobutanoic acid + L-Glutamate (R01214, EC 2.6.1.42). Catalysed by branched-chain amino acid aminotransferase: FQU85_01820, FQU85_05570.
6) New starting compound: 2-Oxobutanoate => (S)-2-Aceto-2-hydroxybutanoate. Pyruvate + 2-Oxobutanoate <=> (S)-2-Aceto-2-hydroxybutanoate + CO2 (R08648, EC 2.2.1.6). Catalysed by acetolactate synthase I/II/III large subunit: ilvB, FQU85_08750; acetolactate synthase I/III small subunit: ilvN.
7) (S)-2-Aceto-2-hydroxybutanoate <=> (R)-3-Hydroxy-3-methyl-2-oxopentanoate (R05069, EC 1.1.1.86). Catalysed by ketol-acid reductoisomerase: ilvC.
8) (R)-3-Hydroxy-3-methyl-2-oxopentanoate => (R)-2,3-Dihydroxy-3-methylpentanoate. (R)-2,3-Dihydroxy-3-methylpentanoate + NADP+ <=> (R)-3-Hydroxy-3-methyl-2-oxopentanoate + NADPH + H+ (R05068, EC 1.1.1.86). Catalysed by ketol-acid reductoisomerase: ilvC.
9) (R)-2,3-Dihydroxy-3-methylpentanoate => (S)-3-Methyl-2-oxopentanoic acid. (R)-2,3-Dihydroxy-3-methylpentanoate <=> (S)-3-Methyl-2-oxopentanoic acid + H2O (R05070, EC 4.2.1.9). Catalysed by dihydroxy-acid dehydratase: ilvD.
10) (S)-3-Methyl-2-oxopentanoic acid <=> L-Isoleucine. L-Isoleucine + 2-Oxoglutarate <=> (S)-3-Methyl-2-oxopentanoic acid + L-Glutamate (R02199, EC 2.6.1.42). Catalysed by branched-chain amino acid aminotransferase: FQU85_01820, FQU85_05570.

Citrate cycle, first carbon oxidation, oxaloacetate => 2-oxoglutarate (module M00010, complete in this genome)
1) Oxaloacetate + Acetyl-CoA => Citrate. Citrate + CoA <=> Acetyl-CoA + H2O + Oxaloacetate (R00351, EC 2.3.3.1, 2.3.3.5). Catalysed by citrate synthase: FQU85_05640.
2) Citrate => Isocitrate. Citrate <=> cis-Aconitate + H2O (R01325, EC 4.2.1.3). Catalysed by aconitate hydratase: FQU85_03665. Then: Isocitrate <=> cis-Aconitate + H2O (R01900, EC 4.2.1.3). Catalysed by aconitate hydratase: FQU85_03665. Alternatively: Citrate <=> Isocitrate (R01324, EC 4.2.1.3). Catalysed by aconitate hydratase: FQU85_03665.
3) Isocitrate => 2-Oxoglutarate. Isocitrate + NADP+ <=> Oxalosuccinate + NADPH + H+ (R01899, EC 1.1.1.42). Catalysed by isocitrate dehydrogenase: icd (FQU85_07335). Then: Oxalosuccinate <=> 2-Oxoglutarate + CO2 (R00268, EC 1.1.1.42). Catalysed by isocitrate dehydrogenase: icd. Alternatively: Isocitrate + NADP+ <=> 2-Oxoglutarate + CO2 + NADPH + H+ (R00267, EC 1.1.1.42). Catalysed by isocitrate dehydrogenase: icd.

Ornithine biosynthesis, mediated by LysW, glutamate => ornithine (module M00763, complete in this genome)
1) L-Glutamate => LysW-L-glutamate. L-Glutamate + alpha-Aminoadipate carrier protein LysW + ATP <=> LysW-L-glutamate + ADP + Orthophosphate (R10929, EC 6.3.2.60). Catalysed by glutamate---[amino group carrier protein] ligase: lysX (FQU85_04735).
2) LysW-L-glutamate => LysW-L-glutamyl 5-phosphate. LysW-L-glutamate + ATP <=> LysW-L-glutamyl 5-phosphate + ADP (R10930, EC 2.7.2.19). Catalysed by [amino group carrier protein]-L-2-aminoadipate/L-glutamate 6-kinase: FQU85_04725.
3) LysW-L-glutamyl 5-phosphate => LysW-L-glutamate 5-semialdehyde. LysW-L-glutamyl 5-phosphate + NADPH + H+ <=> LysW-L-glutamate 5-semialdehyde + NADP+ + Orthophosphate (R10931, EC 1.2.1.106). Catalysed by [amino group carrier protein]-6-phospho-L-2-aminoadipate/5-phospho-L-glutamate reductase: FQU85_04730.
4) LysW-L-glutamate 5-semialdehyde => LysW-L-ornithine. LysW-L-glutamate 5-semialdehyde + L-Glutamate <=> LysW-L-ornithine + 2-Oxoglutarate (R10932, EC 2.6.1.-). Catalysed by [amino-group carrier protein]-gamma-(L-lysyl/L-ornithyl)-L-glutamate aminotransferase: FQU85_04720.
5) LysW-L-ornithine => L-Ornithine. LysW-L-ornithine + H2O <=> L-Ornithine + alpha-Aminoadipate carrier protein LysW (R10933, EC 3.5.1.132). Catalysed by [amino group carrier protein]-lysine/ornithine hydrolase: FQU85_04715.

Leucine biosynthesis, 2-oxoisovalerate => 2-oxoisocaproate (module M00432, complete in this genome)
1) 3-Methyl-2-oxobutanoic acid + Acetyl-CoA => alpha-Isopropylmalate. alpha-Isopropylmalate + CoA <=> Acetyl-CoA + 3-Methyl-2-oxobutanoic acid + H2O (R01213, EC 2.3.3.13). Catalysed by 2-isopropylmalate synthase: FQU85_01070.
2) alpha-Isopropylmalate => (2R,3S)-3-Isopropylmalate. alpha-Isopropylmalate <=> 2-Isopropylmaleate + H2O (R03968, EC 4.2.1.33). Catalysed by 3-isopropylmalate/(R)-2-methylmalate dehydratase large subunit: leuC (FQU85_01045); 3-isopropylmalate/(R)-2-methylmalate dehydratase small subunit: leuD (FQU85_01040). Then: (2R,3S)-3-Isopropylmalate <=> 2-Isopropylmaleate + H2O (R04001, EC 4.2.1.33). Catalysed by 3-isopropylmalate/(R)-2-methylmalate dehydratase large subunit: leuC; 3-isopropylmalate/(R)-2-methylmalate dehydratase small subunit: leuD.
3) (2R,3S)-3-Isopropylmalate => 4-Methyl-2-oxopentanoate. (2R,3S)-3-Isopropylmalate + NAD+ <=> (2S)-2-Isopropyl-3-oxosuccinate + NADH + H+ (R04426, EC 1.1.1.85). Catalysed by 3-isopropylmalate dehydrogenase: FQU85_01035. Then: 4-Methyl-2-oxopentanoate + CO2 <=> (2S)-2-Isopropyl-3-oxosuccinate (R01652). Non-enzymatic.

Lysine biosynthesis, mediated by LysW, 2-aminoadipate => lysine (module M00031, partly present)
1) L-2-Aminoadipate => LysW-gamma-L-alpha-aminoadipate. Reaction R09775. No gene is listed for this step.
2) LysW-gamma-L-alpha-aminoadipate => LysW-gamma-L-alpha-aminoadipyl 6-phosphate. LysW-gamma-L-alpha-aminoadipate + ATP <=> LysW-gamma-L-alpha-aminoadipyl 6-phosphate + ADP (R09776, EC 2.7.2.17). Catalysed by [amino group carrier protein]-L-2-aminoadipate/L-glutamate 6-kinase: FQU85_04725.
3) LysW-gamma-L-alpha-aminoadipyl 6-phosphate => LysW-gamma-L-alpha-aminoadipate 6-semialdehyde. LysW-gamma-L-alpha-aminoadipyl 6-phosphate + NADPH + H+ <=> LysW-gamma-L-alpha-aminoadipate 6-semialdehyde + NADP+ + Orthophosphate (R09777, EC 1.2.1.103). Catalysed by [amino group carrier protein]-6-phospho-L-2-aminoadipate/5-phospho-L-glutamate reductase: FQU85_04730.
4) LysW-gamma-L-alpha-aminoadipate 6-semialdehyde => LysW-gamma-L-lysine. LysW-gamma-L-alpha-aminoadipate 6-semialdehyde + L-Glutamate <=> LysW-gamma-L-lysine + 2-Oxoglutarate (R09778, EC 2.6.1.118). Catalysed by [amino-group carrier protein]-gamma-(L-lysyl/L-ornithyl)-L-glutamate aminotransferase: FQU85_04720.
5) LysW-gamma-L-lysine => L-Lysine. LysW-gamma-L-lysine + H2O <=> L-Lysine + alpha-Aminoadipate carrier protein LysW (R09779, EC 3.5.1.130). Catalysed by [amino group carrier protein]-lysine/ornithine hydrolase: FQU85_04715.

Isoleucine biosynthesis, pyruvate => 2-oxobutanoate (module M00535, partly present)
1) Pyruvate => (R)-2-Methylmalate. Reaction R07399. No gene is listed for this step.
2) (R)-2-Methylmalate => 2-Methylmaleate. (R)-2-Methylmalate <=> 2-Methylmaleate + H2O (R03896, EC 4.2.1.35). Catalysed by 3-isopropylmalate/(R)-2-methylmalate dehydratase large subunit: leuC; 3-isopropylmalate/(R)-2-methylmalate dehydratase small subunit: leuD.
3) 2-Methylmaleate => D-erythro-3-Methylmalate. 2-Methylmaleate + H2O <=> D-erythro-3-Methylmalate (R03898, EC 4.2.1.35). Catalysed by 3-isopropylmalate/(R)-2-methylmalate dehydratase large subunit: leuC; 3-isopropylmalate/(R)-2-methylmalate dehydratase small subunit: leuD.
4) D-erythro-3-Methylmalate => 2-Oxobutanoate. 2-Oxobutanoate + CO2 + NADH + H+ <=> D-erythro-3-Methylmalate + NAD+ (R00994, EC 1.1.1.85). Catalysed by 3-isopropylmalate dehydrogenase: FQU85_01035.

Further reactions
N-Acetylornithine => L-Ornithine. N-Acetylornithine + H2O <=> Acetate + L-Ornithine (R00669, EC 3.5.1.16). Catalysed by acetylornithine deacetylase: FQU85_03395.
L-Aspartate => 4-Phospho-L-aspartate. ATP + L-Aspartate <=> ADP + 4-Phospho-L-aspartate (R00480, EC 2.7.2.4). Catalysed by aspartate kinase: FQU85_04575.
4-Phospho-L-aspartate => L-Aspartate 4-semialdehyde. L-Aspartate 4-semialdehyde + Orthophosphate + NADP+ <=> 4-Phospho-L-aspartate + NADPH + H+ (R02291, EC 1.2.1.11). Catalysed by aspartate-semialdehyde dehydrogenase: asd (FQU85_12605).
Links 2-Oxoglutarate + L-Phenylalanine and L-Glutamate + Phenylpyruvate. L-Phenylalanine + 2-Oxoglutarate <=> Phenylpyruvate + L-Glutamate (R00694, EC 2.6.1.1). Catalysed by aspartate aminotransferase: FQU85_01765, FQU85_01900, FQU85_11365.
Links 2-Oxoglutarate + L-Tyrosine and L-Glutamate + 3-(4-Hydroxyphenyl)pyruvate. L-Tyrosine + 2-Oxoglutarate <=> 3-(4-Hydroxyphenyl)pyruvate + L-Glutamate (R00734, EC 2.6.1.1). Catalysed by aspartate aminotransferase: FQU85_01765, FQU85_01900, FQU85_11365.
2-Oxoglutarate => Succinyl-CoA. 2 Reduced ferredoxin + Succinyl-CoA + CO2 + 2 H+ <=> 2 Oxidized ferredoxin + 2-Oxoglutarate + CoA (R01197, EC 1.2.7.11, 1.2.7.3). Catalysed by 2-oxoglutarate/2-oxoacid ferredoxin oxidoreductase subunit alpha: FQU85_11245; 2-oxoglutarate/2-oxoacid ferredoxin oxidoreductase subunit beta: FQU85_11240.
2-Oxoglutarate => Succinyl-CoA. 2-Oxoglutarate + CoA + NAD+ <=> Succinyl-CoA + CO2 + NADH + H+ (R08549, EC 1.2.1.105). Catalysed by dihydrolipoyl dehydrogenase: lpdA (FQU85_03995).
2-Oxoadipate => Glutaryl-CoA. 2-Oxoadipate + CoA + NAD+ <=> Glutaryl-CoA + CO2 + NADH + H+ (R01933, EC 1.2.1.-). Catalysed by dihydrolipoyl dehydrogenase: lpdA.
Pyruvate => Acetyl-CoA. Pyruvate + CoA + NAD+ <=> Acetyl-CoA + CO2 + NADH + H+ (R00209, EC 1.2.1.104). Catalysed by pyruvate dehydrogenase E1 component subunit alpha: pdhA (FQU85_03980); pyruvate dehydrogenase E1 component subunit beta: FQU85_03985; dihydrolipoyl dehydrogenase: lpdA; pyruvate dehydrogenase E2 component (dihydrolipoyllysine-residue acetyltransferase): FQU85_03990.
Pyruvate => Acetyl-CoA. 2 Reduced ferredoxin + Acetyl-CoA + CO2 + 2 H+ <=> 2 Oxidized ferredoxin + Pyruvate + CoA (R01196, EC 1.2.7.1, 1.2.7.11). Catalysed by pyruvate ferredoxin oxidoreductase alpha subunit: FQU85_08435; pyruvate ferredoxin oxidoreductase beta subunit: FQU85_08440; 2-oxoglutarate/2-oxoacid ferredoxin oxidoreductase subunit alpha: FQU85_11245; 2-oxoglutarate/2-oxoacid ferredoxin oxidoreductase subunit beta: FQU85_11240.
3-Methyl-2-oxobutanoic acid => 2-Methylpropanoyl-CoA. 3-Methyl-2-oxobutanoic acid + CoA + NAD+ <=> 2-Methylpropanoyl-CoA + CO2 + NADH + H+ (R01210, EC 1.2.1.25). Catalysed by dihydrolipoyl dehydrogenase: lpdA.
2-Oxobutanoate => Propanoyl-CoA. 2 Oxidized ferredoxin + 2-Oxobutanoate + CoA <=> 2 Reduced ferredoxin + Propanoyl-CoA + CO2 + 2 H+ (R01199, EC 1.2.7.1). Catalysed by pyruvate ferredoxin oxidoreductase alpha subunit: FQU85_08435; pyruvate ferredoxin oxidoreductase beta subunit: FQU85_08440.
2-Oxobutanoate <=> (S)-2-Aminobutanoate. (S)-2-Aminobutanoate + 2-Oxoglutarate <=> 2-Oxobutanoate + L-Glutamate (R10991, EC 2.6.1.42). Catalysed by branched-chain amino acid aminotransferase: FQU85_01820, FQU85_05570.
(S)-3-Methyl-2-oxopentanoic acid => (S)-2-Methylbutanoyl-CoA. (S)-3-Methyl-2-oxopentanoic acid + CoA + NAD+ <=> (S)-2-Methylbutanoyl-CoA + CO2 + NADH + H+ (R03171, EC 1.2.1.25). Catalysed by dihydrolipoyl dehydrogenase: lpdA.
Oxaloacetate <=> L-Aspartate. L-Aspartate + 2-Oxoglutarate <=> Oxaloacetate + L-Glutamate (R00355, EC 2.6.1.1). Catalysed by aspartate aminotransferase: FQU85_01765, FQU85_01900, FQU85_11365.
alpha-Isopropylmalate => (2R,3S)-3-Isopropylmalate. (2R,3S)-3-Isopropylmalate <=> alpha-Isopropylmalate (R10170, EC 4.2.1.33). Catalysed by 3-isopropylmalate/(R)-2-methylmalate dehydratase large subunit: leuC; 3-isopropylmalate/(R)-2-methylmalate dehydratase small subunit: leuD.
(2R,3S)-3-Isopropylmalate => 4-Methyl-2-oxopentanoate. (2R,3S)-3-Isopropylmalate + NAD+ <=> 4-Methyl-2-oxopentanoate + CO2 + NADH + H+ (R10052, EC 1.1.1.85). Catalysed by 3-isopropylmalate dehydrogenase: FQU85_01035.
4-Methyl-2-oxopentanoate <=> L-Leucine. L-Leucine + 2-Oxoglutarate <=> 4-Methyl-2-oxopentanoate + L-Glutamate (R01090, EC 2.6.1.42). Catalysed by branched-chain amino acid aminotransferase: FQU85_01820, FQU85_05570.
4-Methyl-2-oxopentanoate => 3-Methylbutanoyl-CoA. 4-Methyl-2-oxopentanoate + CoA + NAD+ <=> 3-Methylbutanoyl-CoA + CO2 + NADH + H+ (R01651, EC 1.2.1.25). Catalysed by dihydrolipoyl dehydrogenase: lpdA.
L-Alanine <=> Pyruvate. L-Alanine + Glyoxylate <=> Pyruvate + Glycine (R00369, EC 2.6.1.44). Catalysed by alanine-glyoxylate transaminase / serine-glyoxylate transaminase / serine-pyruvate transaminase: FQU85_12540.
2-(2'-Methylthio)ethylmalic acid <=> 3-(2'-Methylthio)ethylmalic acid (R08620, EC 4.2.1.170). Catalysed by 3-isopropylmalate/(R)-2-methylmalate dehydratase large subunit: leuC.
Links 2-Oxo-5-methylthiopentanoic acid and Homomethionine. 2-Oxo-5-methylthiopentanoic acid + L-Amino acid <=> Homomethionine + 2-Oxo acid (R08622, EC 2.6.1.-). Catalysed by branched-chain amino acid aminotransferase: FQU85_01820, FQU85_05570.
2-(3'-Methylthio)propylmalic acid <=> 3-(3'-Methylthio)propylmalic acid (R08624, EC 4.2.1.170). Catalysed by 3-isopropylmalate/(R)-2-methylmalate dehydratase large subunit: leuC.
Links 2-Oxo-6-methylthiohexanoic acid and Dihomomethionine. 2-Oxo-6-methylthiohexanoic acid + L-Amino acid <=> Dihomomethionine + 2-Oxo acid (R08626, EC 2.6.1.-). Catalysed by branched-chain amino acid aminotransferase: FQU85_01820, FQU85_05570.
2-(4'-Methylthio)butylmalic acid <=> 3-(4'-Methylthio)butylmalic acid (R08628, EC 4.2.1.170). Catalysed by 3-isopropylmalate/(R)-2-methylmalate dehydratase large subunit: leuC.
2-(5'-Methylthio)pentylmalic acid <=> 3-(5'-Methylthio)pentylmalic acid (R08634, EC 4.2.1.170). Catalysed by 3-isopropylmalate/(R)-2-methylmalate dehydratase large subunit: leuC.
2-(6'-Methylthio)hexylmalic acid <=> 3-(6'-Methylthio)hexylmalic acid (R08641, EC 4.2.1.170). Catalysed by 3-isopropylmalate/(R)-2-methylmalate dehydratase large subunit: leuC.
2-(7'-Methylthio)heptylmalic acid <=> 3-(7'-Methylthio)heptylmalic acid (R08645, EC 4.2.1.170). Catalysed by 3-isopropylmalate/(R)-2-methylmalate dehydratase large subunit: leuC.

Modules complete in this genome
Valine/isoleucine biosynthesis, pyruvate => valine / 2-oxobutanoate => isoleucine (M00019)
Citrate cycle, first carbon oxidation, oxaloacetate => 2-oxoglutarate (M00010)
Citrate cycle, second carbon oxidation, 2-oxoglutarate => oxaloacetate (M00011)
Ornithine biosynthesis, mediated by LysW, glutamate => ornithine (M00763)
Leucine biosynthesis, 2-oxoisovalerate => 2-oxoisocaproate (M00432)
Pyruvate oxidation, pyruvate => acetyl-CoA (M00307)

Related pathways
Citrate cycle (TCA cycle); Arginine biosynthesis; Alanine, aspartate and glutamate metabolism; Glycine, serine and threonine metabolism; Cysteine and methionine metabolism; Valine, leucine and isoleucine biosynthesis; Lysine biosynthesis; Lysine degradation; Pyruvate metabolism; Propanoate metabolism; Methane metabolism
